# Biosynthesis of nucleotide sugars - Nakamurella sp. PAMC28650
KEGG pathway naka01250
Organism: Nakamurella sp. PAMC28650 (Prokaryotes > Bacteria > Actinomycetota > Nakamurella)
The steps and any description are KEGG's general ones. This genome's genes are matched to them by orthology.
Class: Pathway map

[UDP-MurNAc biosynthesis, Fru-6P => UDP-MurNAc (module M00995, complete in this genome)]
(1) D-Fructose 6-phosphate => D-Glucosamine 6-phosphate. L-Glutamine + D-Fructose 6-phosphate <=> L-Glutamate + D-Glucosamine 6-phosphate (R00768, EC 2.6.1.16). Catalysed by glutamine---fructose-6-phosphate transaminase (isomerizing): glmS (H7F38_10390), H7F38_21255.
(2) D-Glucosamine 6-phosphate => alpha-D-Glucosamine 1-phosphate. alpha-D-Glucosamine 1-phosphate <=> D-Glucosamine 6-phosphate (R02060, EC 5.4.2.10). Catalysed by phosphoglucosamine mutase: H7F38_10375.
(3) alpha-D-Glucosamine 1-phosphate => N-Acetyl-alpha-D-glucosamine 1-phosphate. Acetyl-CoA + alpha-D-Glucosamine 1-phosphate <=> CoA + N-Acetyl-alpha-D-glucosamine 1-phosphate (R05332, EC 2.3.1.157). Catalysed by bifunctional UDP-N-acetylglucosamine pyrophosphorylase / glucosamine-1-phosphate N-acetyltransferase: glmU (H7F38_23380).
(4) N-Acetyl-alpha-D-glucosamine 1-phosphate => UDP-N-acetyl-alpha-D-glucosamine. UTP + N-Acetyl-alpha-D-glucosamine 1-phosphate <=> Diphosphate + UDP-N-acetyl-alpha-D-glucosamine (R00416, EC 2.7.7.23). Catalysed by bifunctional UDP-N-acetylglucosamine pyrophosphorylase / glucosamine-1-phosphate N-acetyltransferase: glmU.
(5) UDP-N-acetyl-alpha-D-glucosamine => UDP-N-acetyl-3-(1-carboxyvinyl)-D-glucosamine. Phosphoenolpyruvate + UDP-N-acetyl-alpha-D-glucosamine <=> UDP-N-acetyl-3-(1-carboxyvinyl)-D-glucosamine + Orthophosphate (R00660, EC 2.5.1.7). Catalysed by UDP-N-acetylglucosamine 1-carboxyvinyltransferase: murA (H7F38_18295).
(6) UDP-N-acetyl-3-(1-carboxyvinyl)-D-glucosamine => UDP-N-acetylmuramate. UDP-N-acetylmuramate + NAD+ <=> UDP-N-acetyl-3-(1-carboxyvinyl)-D-glucosamine + NADH + H+ (R03191, EC 1.3.1.98). Catalysed by UDP-N-acetylmuramate dehydrogenase: H7F38_00030. Alternatively: UDP-N-acetylmuramate + NADP+ <=> UDP-N-acetyl-3-(1-carboxyvinyl)-D-glucosamine + NADPH + H+ (R03192, EC 1.3.1.98). Catalysed by UDP-N-acetylmuramate dehydrogenase: H7F38_00030.

[UDP-Glc biosynthesis, Glc => UDP-Glc (module M00549, complete in this genome)]
(1) alpha-D-Glucose => alpha-D-Glucose 6-phosphate. ATP + alpha-D-Glucose <=> ADP + alpha-D-Glucose 6-phosphate (R01786, EC 2.7.1.2). Catalysed by glucokinase: H7F38_10495, H7F38_15260, H7F38_23130. Alternatively: Polyphosphate + alpha-D-Glucose <=> Polyphosphate + alpha-D-Glucose 6-phosphate (R02189, EC 2.7.1.63). Catalysed by polyphosphate glucokinase: H7F38_13095.
(2) alpha-D-Glucose 6-phosphate => D-Glucose 1-phosphate. D-Glucose 1-phosphate <=> alpha-D-Glucose 6-phosphate (R00959, EC 5.4.2.2). Catalysed by phosphoglucomutase: H7F38_00400.
(3) D-Glucose 1-phosphate => UDP-glucose. UTP + D-Glucose 1-phosphate <=> Diphosphate + UDP-glucose (R00289, EC 2.7.7.9). Catalysed by UTP--glucose-1-phosphate uridylyltransferase: H7F38_12465.

[dTDP-L-Rha biosynthesis, Glc-1P => dTDP-L-Rha (module M00793, complete in this genome)]
(1) D-Glucose 1-phosphate => dTDP-glucose. dTTP + D-Glucose 1-phosphate <=> Diphosphate + dTDP-glucose (R02328, EC 2.7.7.24). Catalysed by glucose-1-phosphate thymidylyltransferase: rfbA (H7F38_11320).
(2) dTDP-glucose => dTDP-4-oxo-6-deoxy-D-glucose. dTDP-glucose <=> dTDP-4-oxo-6-deoxy-D-glucose + H2O (R06513, EC 4.2.1.46). Catalysed by dTDP-glucose 4,6-dehydratase: rfbB (H7F38_11245).
(3) dTDP-4-oxo-6-deoxy-D-glucose <=> dTDP-4-dehydro-beta-L-rhamnose (R06514, EC 5.1.3.13). Catalysed by dTDP-4-dehydrorhamnose 3,5-epimerase: H7F38_22325.
(4) dTDP-4-dehydro-beta-L-rhamnose => dTDP-L-rhamnose. dTDP-L-rhamnose + NADP+ <=> dTDP-4-dehydro-beta-L-rhamnose + NADPH + H+ (R02777, EC 1.1.1.133). Catalysed by dTDP-4-dehydrorhamnose reductase: rfbD (H7F38_11250).

[GDP-Man biosynthesis, Fru-6P => GDP-Man (module M01000, complete in this genome)]
(1) D-Fructose 6-phosphate <=> D-Mannose 6-phosphate. D-Mannose 6-phosphate <=> D-Fructose 6-phosphate (R00772, EC 5.3.1.8). Catalysed by mannose-6-phosphate isomerase: H7F38_02375, manA (H7F38_11420).
(2) D-Mannose 6-phosphate <=> D-Mannose 1-phosphate (R01818, EC 5.4.2.8). Catalysed by phosphomannomutase: H7F38_10955.
(3) D-Mannose 1-phosphate => GDP-mannose. GTP + D-Mannose 1-phosphate <=> Diphosphate + GDP-mannose (R00885, EC 2.7.7.13). Catalysed by mannose-1-phosphate guanylyltransferase: H7F38_11370.

[UDP-Gal biosynthesis, Gal => UDP-Gal (module M00554, complete in this genome)]
(1) alpha-D-Galactose => alpha-D-Galactose 1-phosphate. ATP + alpha-D-Galactose <=> ADP + alpha-D-Galactose 1-phosphate (R01092, EC 2.7.1.6). Catalysed by galactokinase: galK (H7F38_05970).
(2) alpha-D-Galactose 1-phosphate => UDP-alpha-D-galactose. UDP-glucose + alpha-D-Galactose 1-phosphate <=> D-Glucose 1-phosphate + UDP-alpha-D-galactose (R00955, EC 2.7.7.12). Catalysed by UDPglucose--hexose-1-phosphate uridylyltransferase: galT (H7F38_05980).

[UDP-Xyl/L-Ara biosynthesis, UDP-Glc => UDP-Xyl => UDP-L-Ala (module M00997, partly present)]
(1) UDP-glucose => UDP-glucuronate. UDP-glucose + H2O + 2 NAD+ <=> UDP-glucuronate + 2 NADH + 2 H+ (R00286, EC 1.1.1.22). Catalysed by UDPglucose 6-dehydrogenase: H7F38_02600, H7F38_06080, H7F38_23350.
(2) UDP-glucuronate => UDP-D-xylose. UDP-glucuronate <=> UDP-D-xylose + CO2 (R01384, EC 4.1.1.35). Catalysed by UDP-glucuronate decarboxylase: H7F38_08815.
(3) UDP-D-xylose <=> UDP-L-arabinose. Reaction R01473. No gene is listed for this step.

[Further reactions]
* Sedoheptulose 7-phosphate <=> D-glycero-beta-D-manno-Heptose 7-phosphate (R05645, EC 5.3.1.28). Catalysed by D-sedoheptulose 7-phosphate isomerase: H7F38_09185.
* GDP-mannose => GDP-4-dehydro-6-deoxy-D-mannose. GDP-mannose <=> GDP-4-dehydro-6-deoxy-D-mannose + H2O (R00888, EC 4.2.1.47). Catalysed by GDPmannose 4,6-dehydratase: gmd (H7F38_11325), H7F38_11330.
* Sedoheptulose 7-phosphate <=> D-glycero-alpha-D-manno-Heptose 7-phosphate (R09769, EC 5.3.1.28). Catalysed by D-sedoheptulose 7-phosphate isomerase: H7F38_09185.
* N-Acetylmuramic acid alpha-1-phosphate => UDP-N-acetylmuramate. N-Acetylmuramic acid alpha-1-phosphate + UTP <=> UDP-N-acetylmuramate + Diphosphate (R11025, EC 2.7.7.99). Catalysed by N-acetyl-alpha-D-muramate 1-phosphate uridylyltransferase: H7F38_23760.
* UDP-glucose <=> UDP-alpha-D-galactose (R00291, EC 5.1.3.2). Catalysed by UDP-glucose 4-epimerase: galE (H7F38_05975), H7F38_09045, H7F38_23530.
* D-Glucose 1-phosphate => ADP-glucose. ATP + D-Glucose 1-phosphate <=> Diphosphate + ADP-glucose (R00948, EC 2.7.7.27). Catalysed by glucose-1-phosphate adenylyltransferase: glgC (H7F38_18175).
* dTDP-6-deoxy-beta-L-talose <=> dTDP-L-rhamnose (R10279, EC 5.1.3.25). Catalysed by dTDP-L-rhamnose 4-epimerase: H7F38_15345.
* alpha-D-Glucose 6-phosphate <=> D-Fructose 6-phosphate (R13199, EC 5.3.1.9). Catalysed by glucose-6-phosphate isomerase: pgi (H7F38_17250).
* D-Fructose => D-Fructose 6-phosphate. ATP + D-Fructose <=> ADP + D-Fructose 6-phosphate (R00760, EC 2.7.1.4). Catalysed by fructokinase: H7F38_02315.

[Modules complete in this genome]
* UDP-Glc biosynthesis, Glc => UDP-Glc (M00549)
* UDP-Gal biosynthesis, Gal => UDP-Gal (M00554)
* dTDP-L-Rha biosynthesis, Glc-1P => dTDP-L-Rha (M00793)
* UDP-GlcNAc biosynthesis, prokaryotes, Fru-6P => UDP-GlcNAc (M00909)
* UDP-MurNAc biosynthesis, Fru-6P => UDP-MurNAc (M00995)
* GDP-Man biosynthesis, Fru-6P => GDP-Man (M01000)
